output_orthofinder_from_UTI89 (PaulineGHG/aucomana): Calvin-Benson-Bassham cycle
Organism: an organism or community that the file does not name
11 reactions and 15 genes.

1. hypothetical protein (F16ALDOLASE-RXN)
   β-D-fructose 1,6-bisphosphate ⇌ glycerone phosphate + D-glyceraldehyde 3-phosphate  (cytosol)
   Genes: (ECIAI1_2170) or (ECIAI1_2171) or (ECIAI1_3045)

2. hypothetical protein (SEDOBISALDOL-RXN)
   D-sedoheptulose 1,7-bisphosphate ⇌ glycerone phosphate + D-erythrose 4-phosphate  (cytosol)
   Genes: (ECIAI1_2170) or (ECIAI1_2171) or (ECIAI1_3045)

3. triosephosphate isomerase (TRIOSEPISOMERIZATION-RXN)
   D-glyceraldehyde 3-phosphate ⇌ glycerone phosphate  (cytosol)
   Genes: ECIAI1_4124

4. transketolase II (2TRANSKETO-RXN)
   D-erythrose 4-phosphate + D-xylulose 5-phosphate ⇌ β-D-fructofuranose 6-phosphate + D-glyceraldehyde 3-phosphate  (cytosol)
   Genes: (ECIAI1_2513) or (ECIAI1_3060) or (ECIAI1_2513)

5. transketolase II (1TRANSKETO-RXN)
   D-sedoheptulose 7-phosphate + D-glyceraldehyde 3-phosphate ⇌ D-ribose 5-phosphate + D-xylulose 5-phosphate  (cytosol)
   Genes: (ECIAI1_2513) or (ECIAI1_3060) or (ECIAI1_2513)

6. ribose-5-phosphate isomerase, constitutive (RIB5PISOM-RXN)
   D-ribose 5-phosphate ⇌ D-ribulose 5-phosphate  (cytosol)
   Genes: (ECIAI1_4320) or (ECIAI1_3034)

7. putative phosphoribulokinase (PHOSPHORIBULOKINASE-RXN)
   D-ribulose 5-phosphate + ATP ⇌ H+ + D-ribulose-1,5-bisphosphate + ADP  (cytosol)
   Genes: ECIAI1_3493

8. D-ribulose-5-phosphate 3-epimerase (RIBULP3EPIM-RXN)
   D-ribulose 5-phosphate ⇌ D-xylulose 5-phosphate  (cytosol)
   Genes: ECIAI1_3524

9. fructose-1,6-bisphosphatase (F16BDEPHOS-RXN)
   β-D-fructose 1,6-bisphosphate + H2O → phosphate + β-D-fructofuranose 6-phosphate  (cytosol)
   Genes: (ECIAI1_4464) or (ECIAI1_4130)

10. phosphoglycerate kinase (PHOSGLYPHOS-RXN)
   3-phospho-D-glycerate + ATP ⇌ 3-phospho-D-glyceroyl phosphate + ADP  (cytosol)
   Genes: ECIAI1_3046

11. glyceraldehyde 3-phosphate dehydrogenase A (1.2.1.13-RXN)
   3-phospho-D-glyceroyl phosphate + NADPH + H+ → NADP+ + D-glyceraldehyde 3-phosphate + phosphate  (cytosol)
   Genes: (ECIAI1_1843) or (ECIAI1_1411)